Achromobacter xylosoxidans PCF1_G1388 (cristalzucsd/Achromobacter_xylosoxidans): Folate Metabolism
Organism: Achromobacter xylosoxidans
8 reactions and 19 genes.
The model file names no subsystems; reactions are grouped by the subsystem or pathway that their identifiers have in BiGG, VMH, KEGG or MetaCyc, so a group may be only a fragment of its pathway.

1. Glycolaldehyde dehydrogenase (GCALDD), EC 1.2.1.21
   NAD+ + H2O + Glycolaldehyde → 2 H+ + Glycolate + NADH  (cytoplasm)
   Genes: fig|222.277.peg.5461 or fig|222.277.peg.3617 or fig|222.277.peg.3617 or fig|222.277.peg.3617 or fig|222.277.peg.2465 or fig|222.277.peg.1914 or fig|222.277.peg.4606 or fig|222.277.peg.4037

2. Formyltetrahydrofolate deformylase (FTHFD), EC 3.5.1.10
   10-Formyltetrahydrofolate + H2O → H+ + 5,6,7,8-Tetrahydrofolate + Formate  (cytoplasm)
   Genes: fig|222.277.peg.3031

3. Glycine Cleavage System (GLYCL), EC 1.4.4.2, 1.8.1.4, 2.1.2.10
   NAD+ + 5,6,7,8-Tetrahydrofolate + Glycine → Ammonium + 5,10-Methylenetetrahydrofolate + NADH + CO2  (cytoplasm)
   Genes: (fig|222.277.peg.3441 and fig|222.277.peg.1611 and fig|222.277.peg.1558 and fig|222.277.peg.883 and fig|222.277.peg.4501) or (fig|222.277.peg.4700 and fig|222.277.peg.4702 and fig|222.277.peg.4701)

4. Methylenetetrahydrofolate dehydrogenase (NADP) (MTHFD), EC 1.5.1.5
   NADP+ + 5,10-Methylenetetrahydrofolate ⇌ 5,10-Methenyltetrahydrofolate + NADPH  (cytoplasm)
   Genes: fig|222.277.peg.1563

5. Methenyltetrahydrofolate cyclohydrolase (MTHFC), EC 3.5.4.9, 1.5.1.15
   H2O + 5,10-Methenyltetrahydrofolate ⇌ 10-Formyltetrahydrofolate + H+  (cytoplasm)
   Genes: fig|222.277.peg.1563

6. Tetrahydrofolate aminomethyltransferase (THFAT), EC 2.1.2.10
   H2O + 5,10-Methenyltetrahydrofolate → H+ + 5-Formyltetrahydrofolate  (cytoplasm)
   Genes: fig|222.277.peg.4700

7. Aminomethyltransferase (FOMETRi), EC 2.1.2.10
   H+ + 5-Formyltetrahydrofolate → H2O + 5,10-Methenyltetrahydrofolate  (cytoplasm)
   Genes: fig|222.277.peg.4700 or fig|222.277.peg.4242

8. 5,10-methylenetetrahydrofolate reductase (NADH) (MTHFR2), EC 1.5.1.20
   2 H+ + 5,10-Methylenetetrahydrofolate + NADH → 5-Methyltetrahydrofolate + NAD+  (cytoplasm)
   Genes: fig|222.277.peg.3722 or fig|222.277.peg.4236